Path2Models BMID000000141620: Biotin metabolism
Organism: Streptococcus equi subsp. zooepidemicus
8 reactions and 5 genes.
The model assigns no subsystems; reactions are grouped by the KEGG pathway of their KEGG reaction, so a group may be only a fragment of its pathway. Arrows are two-way because the pipeline did not curate directions.

1. Biotinyl-5'-AMP:apo-[carboxylase] ligase (AMP-forming) (MNXR48741_i), EC 6.3.4.10, 6.3.4.11, 6.3.4.15, 6.3.4.9
   H(+) + AMP + Holo-[carboxylase] <=> biotinyl-5'-AMP + Apo-[carboxylase]  (intracellular)
   Genes: SZO_13210
   KEGG R05145

2. biotin:CoA ligase (AMP-forming) (MNXR934_i), EC 6.2.1.11, 6.3.4.10, 6.3.4.11, 6.3.4.15, 6.3.4.9
   H(+) + ATP + biotin <=> diphosphate(3-) + biotinyl-5'-AMP  (intracellular)
   Genes: SZO_13210
   KEGG R01074

3. 3-hydroxyglutaryl-[acp]-methyl-ester:NADP+ oxidoreductase (MNXR61368_i), EC 1.1.1.100
   H(+) + NADPH + 3-Ketoglutaryl-[acp] methyl ester <=> NADP(+) + 3-Hydroxyglutaryl-[acp] methyl ester  (intracellular)
   Genes: SZO_04740 or SZO_15700
   KEGG R10116

4. 3-hydroxyglutaryl-[acp]-methyl-ester hydro-lyase (MNXR61369_i), EC 4.2.1.59
   H2O + Enoylglutaryl-[acp] methyl ester <=> 3-Hydroxyglutaryl-[acp] methyl ester  (intracellular)
   Genes: SZO_15670
   KEGG R10117

5. 3-hydroxypimeloyl-[acp]-methyl-ester:NADP+ oxidoreductase (MNXR61372_i), EC 1.1.1.100
   H(+) + NADPH + 3-Ketopimeloyl-[acp] methyl ester <=> NADP(+) + 3-Hydroxypimeloyl-[acp] methyl ester  (intracellular)
   Genes: SZO_04740 or SZO_15700
   KEGG R10120

6. 3-hydroxypimeloyl-[acp]-methyl-ester hydro-lyase (MNXR61373_i), EC 4.2.1.59
   H2O + Enoylpimeloyl-[acp] methyl ester <=> 3-Hydroxypimeloyl-[acp] methyl ester  (intracellular)
   Genes: SZO_15670
   KEGG R10121

7. glutaryl-[acp]-methyl-ester:malonyl-[acyl-carrier protein] C-acyltransferase (decarboxylating) (MNXR61371_i), EC 2.3.1.179, 2.3.1.41
   CO(2) + holo-[acyl-carrier protein] + 3-Ketopimeloyl-[acp] methyl ester <=> carboxyacetyl-[acyl-carrier protein] + Glutaryl-[acp] methyl ester  (intracellular)
   Genes: SZO_15690
   KEGG R10119

8. malonyl-[acyl-carrier protein]-methyl-ester:malonyl-[acyl-carrier protein] C-acyltransferase (MNXR61367_i), EC 2.3.1.179, 2.3.1.41
   CO(2) + holo-[acyl-carrier protein] + 3-Ketoglutaryl-[acp] methyl ester <=> carboxyacetyl-[acyl-carrier protein] + Malonyl-[acp] methyl ester  (intracellular)
   Genes: SZO_15690
   KEGG R10115